Cardiolipin Biosynthesis CL(i-12:0/a-25:0/a-15:0/i-20:0) (SMP0050787, PW051695)

Organism: Homo sapiens
Category: Disease

Reactions
1. NADH + Dihydroxyacetone phosphate + Hydrogen Ion => NAD + Glycerol 3-phosphate; catalyst: Glycerol-3-phosphate dehydrogenase [NAD(+)], cytoplasmic (GPD1)
2. Isododecanoyl-CoA + Glycerol 3-phosphate => Coenzyme A + LPA(i-12:0/0:0); catalyst: Glycerol-3-phosphate acyltransferase 1, mitochondrial (GPAM)
3. LPA(i-12:0/0:0) + Anteisopentacosanoyl-CoA => Coenzyme A + PA(i-12:0/a-25:0); catalyst: 1-acyl-sn-glycerol-3-phosphate acyltransferase epsilon (AGPAT5)
4. PA(i-12:0/a-25:0) + Cytidine triphosphate => CDP-DG(i-12:0/a-25:0) + Pyrophosphate; catalyst: Phosphatidate cytidylyltransferase 2 (CDS2); EC 2.7.7.41
5. CDP-DG(i-12:0/a-25:0) + Glycerol 3-phosphate => Cytidine monophosphate + PGP(i-12:0/a-25:0); catalyst: CDP-diacylglycerol--glycerol-3-phosphate 3-phosphatidyltransferase, mitochondrial (PGS1); EC 2.7.8.5
6. Water + PGP(i-12:0/a-25:0) => PG(i-12:0/a-25:0) + Phosphate; catalyst: Phosphatidylglycerophosphatase and protein-tyrosine phosphatase 1 (PTPMT1)
7. PG(i-12:0/a-25:0) + CDP-DG(a-15:0/i-20:0) => Cytidine monophosphate + CL(i-12:0/a-25:0/a-15:0/i-20:0); catalyst: Cardiolipin synthase (CRLS1)

Linked pathways
Glycolysis via Dihydroxyacetone phosphate

Proteins
Phosphatidate cytidylyltransferase 2 (CDS2, O95674); Cardiolipin synthase (CRLS1, Q9UJA2); CDP-diacylglycerol--glycerol-3-phosphate 3-phosphatidyltransferase, mitochondrial (PGS1, Q32NB8); Glycerol-3-phosphate acyltransferase 1, mitochondrial (GPAM, Q9HCL2); Glycerol-3-phosphate dehydrogenase [NAD(+)], cytoplasmic (GPD1, P21695); Phosphatidylglycerophosphatase and protein-tyrosine phosphatase 1 (PTPMT1, Q8WUK0); 1-acyl-sn-glycerol-3-phosphate acyltransferase epsilon (AGPAT5, Q9NUQ2)

Metabolites
Anteisopentacosanoyl-CoA; CDP-DG(a-15:0/i-20:0); CDP-DG(i-12:0/a-25:0); CL(i-12:0/a-25:0/a-15:0/i-20:0); Coenzyme A; Cytidine monophosphate; Cytidine triphosphate; Dihydroxyacetone phosphate; Glycerol 3-phosphate; Hydrogen Ion; Isododecanoyl-CoA; LPA(i-12:0/0:0); NAD; NADH; PA(i-12:0/a-25:0); PG(i-12:0/a-25:0); PGP(i-12:0/a-25:0); Phosphate; Pyrophosphate; Water

Summary
Cardiolipin (CL) is an important component of the inner mitochondrial membrane where it constitutes about 20% of the total lipid composition. It is essential for the optimal function of numerous enzymes that are involved in mitochondrial energy metabolism. (Wikipedia) Cardiolipin biosynthesis occurs mainly in the mitochondria, but there also exists an alternative synthesis route for CDP-diacylglycerol that takes place in the endoplasmic reticulum. This second route may supplement this pathway. All membrane-localized enzymes are coloured dark green in the image. First, dihydroxyacetone phosphate (or glycerone phosphate) from glycolysis is used by the cytosolic enzyme glycerol-3-phosphate dehydrogenase [NAD(+)] to synthesize sn-glycerol 3-phosphate. Second, the mitochondrial outer membrane enzyme glycerol-3-phosphate acyltransferase esterifies an acyl-group to the sn-1 position of sn-glycerol 3-phosphate to form 1-acyl-sn-glycerol 3-phosphate (lysophosphatidic acid or LPA). Third, the enzyme 1-acyl-sn-glycerol-3-phosphate acyltransferase converts LPA into phosphatidic acid (PA or 1,2-diacyl-sn-glycerol 3-phosphate) by esterifying an acyl-group to the sn-2 position of the glycerol backbone. PA is then transferred to the inner mitochondrial membrane to continue cardiolipin synthesis. Fourth, magnesium-dependent phosphatidate cytidylyltransferase catalyzes the conversion of PA into CDP-diacylglycerol. Fifth, CDP-diacylglycerol--glycerol-3-phosphate 3-phosphatidyltransferase synthesizes phosphatidylglycerophosphate (PGP). Sixth, phosphatidylglycerophosphatase and protein-tyrosine phosphatase dephosphorylates PGP to form phosphatidylglycerol (PG). Last, cardiolipin synthase catalyzes the synthesis of cardiolipin by transferring a phosphatidyl group from a second CDP-diacylglycerol to PG. It requires a divalent metal cation cofactor. Newly synthesized cardiolipins undergo remodeling, a process carried out by the enzyme tafazzin. A mutated tafazzin gene disrupts this post-synthetic remodeling and causes Barth syndrome (BTHS), an X-linked human disease (PMID: 16973164). BTHS patients seem to lack acyl specificity and consequently, many potential cardiolipin species can exist (PMID: 16226238).

References
PMID 16678169, PMID 21173190, PMID 22409430, PMID 18238778, PMID 16460752, PMID 24549054, PMID 7772607, PMID 14702039, PMID 17974005